374_genome (pavan-kumar-s/community_modelling): even iso-branched-chain fatty acid biosynthesis
Organism: an organism or community that the file does not name
53 reactions and 6 genes.

1. L-Leucine:2-oxoglutarate aminotransferase (rxn00806_c0), EC 2.6.1.6, 2.6.1.42
   2-Oxoglutarate + L-Leucine ⇌ L-Glutamate + 4MOP  (cytosol)
   Genes: NODE_4_113640_112609

2. L-Valine:2-oxoglutarate aminotransferase (rxn00903_c0), EC 2.6.1.6, 2.6.1.42
   2-Oxoglutarate + L-Valine ⇌ L-Glutamate + 3-Methyl-2-oxobutanoate  (cytosol)
   Genes: NODE_4_113640_112609

3. L-Isoleucine:2-oxoglutarate aminotransferase (rxn01575_c0), EC 2.6.1.6, 2.6.1.42
   2-Oxoglutarate + L-Isoleucine ⇌ L-Glutamate + 3MOP  (cytosol)
   Genes: NODE_4_113640_112609

4. Butyryl-[acyl-carrier protein]:malonyl-CoA C-acyltransferase(decarboxylating, oxoacyl- and enoyl-reducing) (rxn05322_c0), EC 1.3.1.9
   H+ + NADH + But-2-enoyl-[acyl-carrier protein] → NAD + Butyryl-ACP  (cytosol)
   Genes: NODE_2_443594_442839 or NODE_1_347557_348477

5. butyryl-[acyl-carrier protein]:malonyl-[acyl-carrier-protein] C-acyltransferase (decarboxylating) (rxn05346_c0), EC 2.3.1.179, 2.3.1.41
   H+ + Butyryl-ACP + Malonyl-acyl-carrierprotein- → CO2 + 3-Oxohexanoyl-[acp] + ACP  (cytosol)
   Genes: NODE_2_443594_442839 or NODE_1_346303_347259

6. (3R)-3-Hydroxyhexanoyl-[acyl-carrier-protein]:NADP+ oxidoreductase (rxn05337_c0), EC 2.3.1.85, 2.3.1.86
   NADP + D-3-Hydroxyhexanoyl-[acp] ⇌ H+ + NADPH + 3-Oxohexanoyl-[acp]  (cytosol)
   Genes: NODE_2_443594_442839 or NODE_1_349491_350231

7. Dodecanoyl-[acyl-carrier protein]:malonyl-CoA C-acyltransferase(decarboxylating, oxoacyl- and enoyl-reducing) (rxn05324_c0), EC 1.3.1.9
   H+ + NADH + (2E)-Dodecenoyl-[acp] → NAD + Dodecanoyl-ACP  (cytosol)
   Genes: NODE_2_443594_442839 or NODE_1_347557_348477

8. dodecanoyl-[acyl-carrier-protein]:malonyl-[acyl-carrier-protein] C-acyltransferase (decarboxylating) (rxn05345_c0), EC 2.3.1.179, 2.3.1.41
   H+ + Dodecanoyl-ACP + Malonyl-acyl-carrierprotein- → CO2 + 3-oxotetradecanoyl-acp + ACP  (cytosol)
   Genes: NODE_2_443594_442839 or NODE_1_346303_347259

9. (3R)-3-Hydroxytetradecanoyl-[acyl-carrier-protein]:NADP+ oxidoreductase (rxn05342_c0), EC 2.3.1.85, 2.3.1.86
   NADP + HMA ⇌ H+ + NADPH + 3-oxotetradecanoyl-acp  (cytosol)
   Genes: NODE_2_443594_442839 or NODE_1_349491_350231

10. Dodecanoyl-[acyl-carrier-protein] hydrolase (rxn06556_c0), EC 3.1.2.21
   H2O + Dodecanoyl-ACP → H+ + ACP + ddca  (cytosol)
   Genes: NODE_1_481151_478827

11. (3R)-3-Hydroxybutanoyl-[acyl-carrier-protein] hydro-lyase (rxn05330_c0), EC 2.3.1.85, 2.3.1.86
   D-3-Hydroxyhexanoyl-[acp] ⇌ H2O + (2E)-Hexenoyl-[acp]  (cytosol)
   Genes: NODE_2_443594_442839

12. Hexanoyl-[acyl-carrier protein]:malonyl-CoA C-acyltransferase(decarboxylating, oxoacyl- and enoyl-reducing) (rxn05326_c0), EC 1.3.1.9
   H+ + NADH + (2E)-Hexenoyl-[acp] → NAD + Hexanoyl-ACP  (cytosol)
   Genes: NODE_2_443594_442839 or NODE_1_347557_348477

13. hexanoyl-[acyl-carrier protein]:malonyl-[acyl-carrier-protein] C-acyltransferase (decarboxylating) (rxn05350_c0), EC 2.3.1.179, 2.3.1.41
   H+ + Hexanoyl-ACP + Malonyl-acyl-carrierprotein- → CO2 + 3-oxooctanoyl-acp + ACP  (cytosol)
   Genes: NODE_2_443594_442839 or NODE_1_346303_347259

14. (3R)-3-Hydroxyoctanoyl-[acyl-carrier-protein]:NADP+ oxidoreductase (rxn05341_c0), EC 2.3.1.85, 2.3.1.86
   NADP + (R)-3-Hydroxyoctanoyl-[acyl-carrier protein] ⇌ H+ + NADPH + 3-oxooctanoyl-acp  (cytosol)
   Genes: NODE_2_443594_442839 or NODE_1_349491_350231

15. Hexanoyl-[acyl-carrier protein]:oxoacyl- and enoyl-reducing and thioester-hydrolysing) (rxn05357_c0), EC 2.3.1.86, 2.3.1.85
   H+ + NADPH + (2E)-Hexenoyl-[acp] → NADP + Hexanoyl-ACP  (cytosol)
   Genes: NODE_2_443594_442839

16. (3R)-3-Hydroxypalmitoyl-[acyl-carrier-protein] hydro-lyase (rxn05332_c0), EC 2.3.1.85, 2.3.1.86
   R-3-hydroxypalmitoyl-acyl-carrierprotein- ⇌ H2O + (2E)-Hexadecenoyl-[acp]  (cytosol)
   Genes: NODE_2_443594_442839

17. Hexadecanoyl-[acyl-carrier protein]:malonyl-CoA C-acyltransferase(decarboxylating, oxoacyl- and enoyl-reducing) (rxn05328_c0), EC 1.3.1.9
   H+ + NADH + (2E)-Hexadecenoyl-[acp] → NAD + hexadecanoyl-acp  (cytosol)
   Genes: NODE_2_443594_442839 or NODE_1_347557_348477

18. Hexadecanoyl-[acyl-carrier protein:malonyl-CoA C-acyltransferase(decarboxylating, oxoacyl- and enoyl-reducing and thioester-hydrolysing) (rxn05354_c0), EC 2.3.1.86, 2.3.1.85
   H+ + NADPH + (2E)-Hexadecenoyl-[acp] → NADP + hexadecanoyl-acp  (cytosol)
   Genes: NODE_2_443594_442839

19. trans hexadecenoyl-[acp] reductase (rxn08392_c0), EC 1.3.1.9
   H+ + NADH + (2E)-Hexadecenoyl-[acp] → NAD + Palmitoyl-ACP  (cytosol)
   Genes: NODE_1_347557_348477

20. (3R)-3-Hydroxybutanoyl-[acyl-carrier-protein] hydro-lyase (rxn05334_c0), EC 2.3.1.85, 2.3.1.86
   (R)-3-Hydroxyoctanoyl-[acyl-carrier protein] → H2O + (2E)-Octenoyl-[acp]  (cytosol)
   Genes: NODE_2_443594_442839

21. Octanoyl-[acyl-carrier protein]:malonyl-CoA C-acyltransferase(decarboxylating, oxoacyl- and enoyl-reducing) (rxn05325_c0), EC 1.3.1.9
   H+ + NADH + (2E)-Octenoyl-[acp] → NAD + Octanoyl-ACP  (cytosol)
   Genes: NODE_2_443594_442839 or NODE_1_347557_348477

22. Octanoyl-[acyl-carrier protein]:malonyl-[acyl-carrier-protein] C-acyltransferase (decarboxylating) (rxn05343_c0), EC 2.3.1.179, 2.3.1.41
   H+ + Octanoyl-ACP + Malonyl-acyl-carrierprotein- → CO2 + 3-oxodecanoyl-acp + ACP  (cytosol)
   Genes: NODE_2_443594_442839 or NODE_1_346303_347259

23. (3R)-3-Hydroxydecanoyl-[acyl-carrier-protein]:NADP+ oxidoreductase (rxn05338_c0), EC 2.3.1.85, 2.3.1.86
   H+ + NADPH + 3-oxodecanoyl-acp → NADP + (R)-3-Hydroxydecanoyl-[acyl-carrier protein]  (cytosol)
   Genes: NODE_2_443594_442839 or NODE_1_349491_350231

24. (3R)-3-Hydroxybutanoyl-[acyl-carrier-protein] hydro-lyase (rxn05333_c0), EC 2.3.1.85, 2.3.1.86
   (R)-3-Hydroxydecanoyl-[acyl-carrier protein] ⇌ H2O + (2E)-Decenoyl-[acp]  (cytosol)
   Genes: NODE_2_443594_442839

25. Decanoyl-[acyl-carrier protein]:malonyl-CoA C-acyltransferase(decarboxylating, oxoacyl- and enoyl-reducing) (rxn05327_c0), EC 1.3.1.9
   H+ + NADH + (2E)-Decenoyl-[acp] → NAD + Decanoyl-ACP  (cytosol)
   Genes: NODE_2_443594_442839 or NODE_1_347557_348477

26. Decanoyl-[acyl-carrier protein]:malonyl-[acyl-carrier-protein] C-acyltransferase (decarboxylating) (rxn05348_c0), EC 2.3.1.179, 2.3.1.41
   H+ + Decanoyl-ACP + Malonyl-acyl-carrierprotein- → CO2 + 3-oxododecanoyl-acp + ACP  (cytosol)
   Genes: NODE_2_443594_442839 or NODE_1_346303_347259

27. (3R)-3-Hydroxydodecanoyl-[acyl-carrier-protein]:NADP+ oxidoreductase (rxn05340_c0), EC 2.3.1.85, 2.3.1.86
   NADP + D-3-Hydroxydodecanoyl-[acp] ⇌ H+ + NADPH + 3-oxododecanoyl-acp  (cytosol)
   Genes: NODE_2_443594_442839 or NODE_1_349491_350231

28. fatty-acyl-ACP hydrolase (rxn08433_c0), EC 3.1.2.14
   H2O + Decanoyl-ACP → H+ + ACP + Decanoate  (cytosol)

29. Decanoyl-[acyl-carrier protein]:malonyl-CoA C-acyltransferase(decarboxylating, oxoacyl- and enoyl-reducing and thioester-hydrolysing) (rxn05356_c0), EC 2.3.1.86, 2.3.1.85
   H+ + NADPH + (2E)-Decenoyl-[acp] → NADP + Decanoyl-ACP  (cytosol)
   Genes: NODE_2_443594_442839

30. fatty-acyl-ACP hydrolase (rxn08438_c0), EC 3.1.2.14
   H2O + Octanoyl-ACP → H+ + ACP + octanoate  (cytosol)

31. Octanoyl-[acyl-carrier protein]:malonyl-CoA C-acyltransferase(decarboxylating, oxoacyl- and enoyl-reducing and thioester-hydrolysing) (rxn05352_c0), EC 2.3.1.86, 2.3.1.85
   H+ + NADPH + (2E)-Octenoyl-[acp] → NADP + Octanoyl-ACP  (cytosol)
   Genes: NODE_2_443594_442839

32. (3R)-3-Hydroxypalmitoyl-[acyl-carrier-protein] hydro-lyase (rxn05335_c0), EC 2.3.1.85, 2.3.1.86
   HMA ⇌ H2O + (2E)-Tetradecenoyl-[acp]  (cytosol)
   Genes: NODE_2_443594_442839

33. Tetradecanoyl-[acyl-carrier protein]:malonyl-CoA C-acyltransferase(decarboxylating, oxoacyl- and enoyl-reducing) (rxn05323_c0), EC 1.3.1.9
   H+ + NADH + (2E)-Tetradecenoyl-[acp] → NAD + Myristoyl-ACP  (cytosol)
   Genes: NODE_2_443594_442839 or NODE_1_347557_348477

34. Tetradecanoyl-[acyl-carrier protein]:malonyl-[acyl-carrier-protein] C-acyltransferase (decarboxylating) (rxn05344_c0), EC 2.3.1.179, 2.3.1.41
   H+ + Myristoyl-ACP + Malonyl-acyl-carrierprotein- → CO2 + 3-oxohexadecanoyl-acp + ACP  (cytosol)
   Genes: NODE_2_443594_442839 or NODE_1_346303_347259

35. (3R)-3-Hydroxypalmitoyl-[acyl-carrier-protein]:NADP+ oxidoreductase (rxn05336_c0), EC 2.3.1.85, 2.3.1.86
   NADP + R-3-hydroxypalmitoyl-acyl-carrierprotein- ⇌ H+ + NADPH + 3-oxohexadecanoyl-acp  (cytosol)
   Genes: NODE_2_443594_442839 or NODE_1_349491_350231

36. fatty-acyl-ACP hydrolase (rxn08434_c0), EC 3.1.2.14
   H2O + Myristoyl-ACP → H+ + ACP + Myristic acid  (cytosol)

37. Tetradecanoyl-[acyl-carrier protein]:malonyl-CoA C-acyltransferase(decarboxylating, oxoacyl- and enoyl-reducing and thioester-hydrolysing) (rxn05351_c0), EC 2.3.1.86, 2.3.1.85
   H+ + NADPH + (2E)-Tetradecenoyl-[acp] → NADP + Myristoyl-ACP  (cytosol)
   Genes: NODE_2_443594_442839

38. (3R)-3-Hydroxybutanoyl-[acyl-carrier protein]:NADP+ oxidoreductase (rxn05339_c0), EC 2.3.1.85, 2.3.1.86
   NADP + (R)-3-Hydroxybutanoyl-[acyl-carrier protein] ⇌ H+ + NADPH + Acetoacetyl-ACP  (cytosol)
   Genes: NODE_2_443594_442839 or NODE_1_349491_350231

39. Acyl-[acyl-carrier-protein]:malonyl-[acyl-carrier-protein] C-acyltransferase (decarboxylating) (rxn05347_c0), EC 2.3.1.179, 2.3.1.41
   H+ + Malonyl-acyl-carrierprotein- + Acetyl-ACP → CO2 + Acetoacetyl-ACP + ACP  (cytosol)
   Genes: NODE_2_443594_442839 or NODE_1_346303_347259

40. Dodecanoyl-[acyl-carrier protein]: malonyl-CoA C-acyltransferase(decarboxylating, oxoacyl- and enoyl-reducing and thioester-hydrolysing) (rxn05355_c0), EC 2.3.1.86, 2.3.1.85
   H+ + NADPH + (2E)-Dodecenoyl-[acp] → NADP + Dodecanoyl-ACP  (cytosol)
   Genes: NODE_2_443594_442839

41. acyl-[acyl-carrier-protein]:NAD+ oxidoreductase (rxn05994_c0), EC 1.3.1.9
   H+ + NADH + trans-2,3-Dehydroacyl-[acyl-carrier protein] → NAD + Acyl-[acyl-carrier protein]  (cytosol)
   Genes: NODE_1_347557_348477

42. rxn07579 (rxn07579_c0), EC 1.3.1.9
   H+ + NADH + (2E)-Octadecenoyl-[acp] → NAD + Stearoyl-[acyl-carrier protein]  (cytosol)
   Genes: NODE_1_347557_348477

43. RXN-9548 (rxn34724_c0), EC 3.1.2.14
   H2O + Stearoyl-[acyl-carrier protein] → H+ + ACP + ocdca  (cytosol)

44. 3-oxoacyl-[acyl-carrier-protein] reductase (n-C12:1) (rxn07987_c0), EC 1.1.1.100
   H+ + NADPH + 3-oxo-cis-dodec-5-enoyl-[acyl-carrier protein] ⇌ NADP + (R)-3-hydroxy-cis-dodec-5-enoyl-[acyl-carrier protein]  (cytosol)
   Genes: NODE_1_349491_350231

45. 3-oxoacyl-[acyl-carrier-protein] reductase (n-C14:1) (rxn07989_c0), EC 1.1.1.100
   H+ + NADPH + 3-oxo-cis-myristol-7-eoyl-[acyl-carrier protein] ⇌ NADP + (R)-3-hydroxy-cis-myristol-7-eoyl-[acyl-carrier protein]  (cytosol)
   Genes: NODE_1_349491_350231

46. 3-oxoacyl-[acyl-carrier-protein] reductase (n-C16:1) (rxn07991_c0), EC 1.1.1.100
   H+ + NADPH + 3-oxo-cis-palm-9-eoyl-[acyl-carrier protein] ⇌ NADP + (R)-3-hydroxy-cis-palm-9-eoyl-[acyl-carrier protein]  (cytosol)
   Genes: NODE_1_349491_350231

47. 3-oxoacyl-[acyl-carrier-protein] reductase (n-C18:0) (rxn07992_c0), EC 1.1.1.100
   H+ + NADPH + 3-Oxooctadecanoyl-[acyl-carrier protein] ⇌ NADP + R-3-Hydroxyoctadecanoyl-acyl-carrierprotein-  (cytosol)
   Genes: NODE_1_349491_350231

48. 3-oxoacyl-[acyl-carrier-protein] reductase (n-C18:1) (rxn07993_c0), EC 1.1.1.100
   H+ + NADPH + 3-oxo-cis-vacc-11-enoyl-[acyl-carrier protein] ⇌ NADP + (R)-3-hydroxy-cis-vacc-11-enoyl-[acyl-carrier protein]  (cytosol)
   Genes: NODE_1_349491_350231

49. enoyl-[acyl-carrier-protein] reductase (NADH) (n-C12:1) (rxn08386_c0), EC 1.3.1.9
   H+ + NADH + trans-3-cis-5-dodecenoyl-[acyl-carrier protein] ⇌ NAD + cis-dodec-5-enoyl-[acyl-carrier protein]  (cytosol)
   Genes: NODE_1_347557_348477

50. enoyl-[acyl-carrier-protein] reductase (NADH) (n-C14:1) (rxn08390_c0), EC 1.3.1.9
   H+ + NADH + trans-3-cis-7-myristoleoyl-[acyl-carrier protein] ⇌ NAD + Tetradecenoyl-ACP  (cytosol)
   Genes: NODE_1_347557_348477

51. enoyl-[acyl-carrier-protein] reductase (NADH) (n-C16:1) (rxn08394_c0), EC 1.3.1.9
   H+ + NADH + trans-3-cis-9-palmitoleoyl-[acyl-carrier protein] ⇌ NAD + Hexadecenoyl-ACP  (cytosol)
   Genes: NODE_1_347557_348477

52. enoyl-[acyl-carrier-protein] reductase (NADH) (n-C18:1) (rxn08398_c0), EC 1.3.1.9
   H+ + NADH + trans-3-cis-11-vacceoyl-[acyl-carrier protein] ⇌ NAD + Octadecenoyl-ACP  (cytosol)
   Genes: NODE_1_347557_348477

53. fatty-acyl-ACP hydrolase (rxn09456_c0), EC 3.1.2.14
   H2O + Octadecanoyl-ACP → H+ + ACP + ocdca  (cytosol)

Genes: NODE_4_113640_112609, NODE_2_443594_442839, NODE_1_347557_348477, NODE_1_349491_350231, NODE_1_346303_347259, NODE_1_481151_478827